# Starch and sucrose metabolism - Salmonella enterica subsp. enterica serovar Agona 24249
KEGG pathway sens00500
Organism: Salmonella enterica subsp. enterica serovar Agona 24249 (Prokaryotes > Bacteria > Enterobacteria > Salmonella)
Genes are placed on KEGG's reference pathway by orthology. The organism may not use every step.
Class: Metabolism > Carbohydrate metabolism

## Trehalose biosynthesis, D-glucose-1P => trehalose (module M00565, complete in this genome)
1) D-Glucose 1-phosphate => ADP-glucose. ATP + D-Glucose 1-phosphate <=> Diphosphate + ADP-glucose (R00948, EC 2.7.7.27). Catalysed by glucose-1-phosphate adenylyltransferase: glgC (Q786_17255).
2) ADP-glucose => Amylose. ADP-glucose + Amylose <=> ADP + Amylose (R02421, EC 2.4.1.21). Catalysed by starch synthase: glgA (Q786_17250).
3) Amylose <=> Starch (R02110, EC 2.4.1.18). Catalysed by 1,4-alpha-glucan branching enzyme: Q786_17265.
4) Starch => Maltodextrin. Starch + n H2O <=> (n+1) Maltodextrin (R11261, EC 3.2.1.68). Catalysed by isoamylase: Q786_07435.
5) Maltodextrin <=> 1-alpha-D-[(1->4)-alpha-D-Glucosyl](n-1)-alpha-D-glucopyranoside (R01824, EC 5.4.99.15). Catalysed by (1->4)-alpha-D-glucan 1-alpha-D-glucosylmutase: Q786_07430.
6) 1-alpha-D-[(1->4)-alpha-D-Glucosyl](n-1)-alpha-D-glucopyranoside => alpha,alpha-Trehalose. 1-alpha-D-[(1->4)-alpha-D-Glucosyl](n-1)-alpha-D-glucopyranoside + H2O <=> alpha,alpha-Trehalose + Maltodextrin (R11256, EC 3.2.1.141). Catalysed by maltooligosyltrehalose trehalohydrolase: Q786_07425.

## Glycogen degradation, glycogen => glucose-6P (module M00855, complete in this genome)
1) Starch => D-Glucose 1-phosphate. Starch + Orthophosphate <=> Amylose + D-Glucose 1-phosphate (R02111, EC 2.4.1.1). Catalysed by glycogen phosphorylase: Q786_17155, Q786_17245; 4-alpha-glucanotransferase: malQ (Q786_17150); glycogen debranching enzyme: Q786_17260.
2) D-Glucose 1-phosphate <=> D-Glucose 6-phosphate (R08639, EC 5.4.2.2). Catalysed by phosphoglucomutase: Q786_03435.

## Further reactions
  D-Glucose 1-phosphate => UDP-glucose. UTP + D-Glucose 1-phosphate <=> Diphosphate + UDP-glucose (R00289, EC 2.7.7.9). Catalysed by UTP--glucose-1-phosphate uridylyltransferase: Q786_06430, Q786_10360.
  D-Glucose 1-phosphate => CDP-glucose. CTP + D-Glucose 1-phosphate <=> Diphosphate + CDP-glucose (R00956, EC 2.7.7.33). Catalysed by glucose-1-phosphate cytidylyltransferase: Q786_10330.
  D-Glucose => D-Glucose 6-phosphate. ATP + D-Glucose <=> ADP + D-Glucose 6-phosphate (R00299, EC 2.7.1.2). Catalysed by glucokinase: glk (Q786_11870).
  alpha,alpha-Trehalose => D-Glucose. alpha,alpha-Trehalose + H2O <=> 2 D-Glucose (R00010, EC 3.2.1.28). Catalysed by alpha,alpha-trehalase: treA (Q786_06205), treF (Q786_17595).
  D-Glucose 6-phosphate <=> D-Fructose 6-phosphate (R00771, EC 5.3.1.9). Catalysed by glucose-6-phosphate isomerase: pgi (Q786_20710).
  UDP-glucose + D-Glucose 6-phosphate => alpha,alpha'-Trehalose 6-phosphate. UDP-glucose + alpha-D-Glucose 6-phosphate <=> UDP + alpha,alpha'-Trehalose 6-phosphate (R02737, EC 2.4.1.15). Catalysed by trehalose 6-phosphate synthase: Q786_05565.
  alpha,alpha'-Trehalose 6-phosphate => D-Glucose + D-Glucose 6-phosphate. H2O + alpha,alpha'-Trehalose 6-phosphate <=> D-Glucose + D-Glucose 6-phosphate (R00837, EC 3.2.1.93). Catalysed by trehalose-6-phosphate hydrolase: Q786_21940.
  alpha,alpha'-Trehalose 6-phosphate => alpha,alpha-Trehalose. alpha,alpha'-Trehalose 6-phosphate + H2O <=> alpha,alpha-Trehalose + Orthophosphate (R02778, EC 3.1.3.12). Catalysed by trehalose 6-phosphate phosphatase: Q786_05560.
  alpha,alpha-Trehalose => alpha,alpha'-Trehalose 6-phosphate. alpha,alpha-Trehalose + Protein N(pi)-phospho-L-histidine <=> alpha,alpha'-Trehalose 6-phosphate + Protein histidine (R02780, EC 2.7.1.201). Catalysed by sugar PTS system EIIA component: Q786_12025; trehalose PTS system EIIBC or EIIBCA component: Q786_21945.
  Cellobiose => D-Glucose. Cellobiose + H2O <=> 2 D-Glucose (R00306, EC 3.2.1.21). Catalysed by beta-glucosidase: Q786_10750.
  Cellobiose => 6-Phospho-beta-D-glucosyl-(1,4)-D-glucose. Protein N(pi)-phospho-L-histidine + Cellobiose <=> Protein histidine + 6-Phospho-beta-D-glucosyl-(1,4)-D-glucose (R11172, EC 2.7.1.205). Catalysed by cellobiose PTS system EIIA component: Q786_08685; cellobiose PTS system EIIB component: Q786_08695; cellobiose PTS system EIIC component: Q786_08690.
  6-Phospho-beta-D-glucosyl-(1,4)-D-glucose => D-Glucose 6-phosphate + D-Glucose. 6-Phospho-beta-D-glucosyl-(1,4)-D-glucose + H2O <=> D-Glucose + D-Glucose 6-phosphate (R00839, EC 3.2.1.86). Catalysed by 6-phospho-beta-glucosidase: Q786_08675; 6-phospho-beta-glucosidase: Q786_14770, Q786_18500.
  Cellodextrin => Cellobiose + D-Glucose. Cellodextrin + (n-2) H2O <=> (n-2) D-Glucose + Cellobiose (R02887, EC 3.2.1.21). Catalysed by beta-glucosidase: Q786_10750.
  Starch <=> Dextrin + Maltose (R02112, EC 3.2.1.1). Catalysed by alpha-amylase: Q786_05395, malS (Q786_17900).
  Maltose => D-Glucose. Maltose + H2O <=> 2 D-Glucose (R00028, EC 3.2.1.20). Catalysed by alpha-glucosidase: Q786_01975.
  Maltose => Maltose 6'-phosphate. Protein N(pi)-phospho-L-histidine + Maltose <=> Protein histidine + Maltose 6'-phosphate (R04111, EC 2.7.1.208). Catalysed by sugar PTS system EIIA component: Q786_12025.
  Maltose => D-Glucose + Amylose. Amylose + n D-Glucose <=> n Maltose (R05196, EC 2.4.1.25). Catalysed by 4-alpha-glucanotransferase: malQ.
  Maltodextrin => Maltose. Maltodextrin + H2O <=> Maltose (R11262, EC 3.2.1.1). Catalysed by alpha-amylase: Q786_05395, malS.
  Sucrose => D-Glucose + D-Fructose. Sucrose + H2O <=> D-Fructose + D-Glucose (R00801, EC 3.2.1.20). Catalysed by alpha-glucosidase: Q786_01975.
  D-Fructose => D-Fructose 6-phosphate. ATP + D-Fructose <=> ADP + D-Fructose 6-phosphate (R00760, EC 2.7.1.4). Catalysed by fructokinase: Q786_01935.
  Sucrose => Sucrose 6-phosphate. Sucrose + Protein N(pi)-phospho-L-histidine <=> Sucrose 6-phosphate + Protein histidine (R00811, EC 2.7.1.211). Catalysed by sucrose PTS system EIIBCA or EIIBC component: Q786_12720.
  UDP-glucose => Cellulose. UDP-glucose + Cellulose <=> UDP + Cellulose (R02889, EC 2.4.1.12). Catalysed by cellulose synthase (UDP-forming): bcsA (Q786_17675).
  beta-D-Glucoside => D-Glucose. beta-D-Glucoside + H2O <=> D-Glucose + ROH (R03527, EC 3.2.1.21). Catalysed by beta-glucosidase: Q786_10750.

## Modules complete in this genome
  Trehalose biosynthesis, D-glucose-1P => trehalose (M00565)
  Glycogen degradation, glycogen => glucose-6P (M00855)
  Glycogen biosynthesis, glucose-1P => glycogen/starch (M00854)
